Desulfitobacterium_0 (cgj-tang/MAMBO_MCMC_run): Glycolysis / Gluconeogenesis
Organism: an organism or community that the file does not name
18 reactions and 33 genes.
The model file names no subsystems; reactions are grouped by the subsystem or pathway that their identifiers have in BiGG, VMH, KEGG or MetaCyc, so a group may be only a fragment of its pathway.

- ATP + Oxaloacetate => ADP + CO2 + Phosphoenolpyruvate in the cytosol_0. ATP oxaloacetate carboxy lyase transphosphorylatingphosphoenolpyruvate forming (EC 4.1.1.49), encoded by fig|138119__SBML_DOT)SBML_DOT__peg.4695.
- Oxaloacetate + ITP <=> CO2 + Phosphoenolpyruvate + IDP in the cytosol_0. ITP oxaloacetate carboxy lyase adding ITP phosphoenolpyruvate forming (EC 4.1.1.32), encoded by fig|138119__SBML_DOT)SBML_DOT__peg.3052.
- ATP + Pyruvate <=> ADP + Phosphoenolpyruvate + H+ in the cytosol_0. ATP pyruvate 2 O phosphotransferase (EC 2.7.1.40), encoded by fig|138119__SBML_DOT)SBML_DOT__peg.1781.
- 2-Phospho-D-glycerate <=> H2O + Phosphoenolpyruvate in the cytosol_0. 2 phospho D glycerate hydro lyase phosphoenolpyruvate forming (EC 4.2.1.11), encoded by ((fig|138119__SBML_DOT)SBML_DOT__peg.5404) or (fig|138119__SBML_DOT)SBML_DOT__peg.1107)) or (fig|138119__SBML_DOT)SBML_DOT__peg.583).
- Oxaloacetate + GTP => CO2 + GDP + Phosphoenolpyruvate in the cytosol_0. GTP oxaloacetate carboxy lyase adding GTPphosphoenolpyruvate forming (EC 4.1.1.32), encoded by fig|138119__SBML_DOT)SBML_DOT__peg.3052.
- ATP + beta-D-Glucose <=> ADP + H+ + beta-D-Glucose 6-phosphate in the cytosol_0. ATP beta D glucose 6 phosphotransferase (EC 2.7.1.1, 2.7.1.2), encoded by fig|138119__SBML_DOT)SBML_DOT__peg.2237.
- beta-D-Glucose 6-phosphate <=> D-fructose-6-phosphate in the cytosol_0. beta-D-Glucose 6-phosphate ketol-isomerase (EC 5.3.1.9), encoded by fig|138119__SBML_DOT)SBML_DOT__peg.2274.
- D-glucose-6-phosphate <=> beta-D-Glucose 6-phosphate in the cytosol_0. alpha-D-Glucose 6-phosphate ketol-isomerase (EC 5.1.3.15, 5.3.1.9), encoded by fig|138119__SBML_DOT)SBML_DOT__peg.2274.
- 2 H+ + 2 Glucose-1-phosphate <=> D-Glucose + alpha-D-glucose-1,6-biphosphate in the cytosol_0. D-Glucose-1-phosphate:D-glucose-1-phosphate 6-phosphotransferase (EC 2.7.1.41), encoded by fig|138119__SBML_DOT)SBML_DOT__peg.3688.
- 2-Phospho-D-glycerate <=> 3-Phosphoglycerate in the cytosol_0. 2-Phospho-D-glycerate 2,3-phosphomutase (EC 5.4.2.1, 5.4.2.11, 5.4.2.12), encoded by (fig|138119__SBML_DOT)SBML_DOT__peg.2039) or (fig|138119__SBML_DOT)SBML_DOT__peg.5405).
- ATP + 3-Phosphoglycerate <=> ADP + 1,3-Bisphospho-D-glycerate in the cytosol_0. ATP:3-phospho-D-glycerate 1-phosphotransferase (EC 2.7.2.3), encoded by (fig|138119__SBML_DOT)SBML_DOT__peg.5407) or (fig|138119__SBML_DOT)SBML_DOT__peg.2698).
- NAD + Phosphate + Glyceraldehyde3-phosphate <=> NADH + H+ + 1,3-Bisphospho-D-glycerate in the cytosol_0. D-Glyceraldehyde-3-phosphate:NAD+ oxidoreductase(phosphorylating) (EC 1.2.1.12, 1.2.1.59), encoded by (fig|138119__SBML_DOT)SBML_DOT__peg.1812) or (fig|138119__SBML_DOT)SBML_DOT__peg.1671) or (fig|138119__SBML_DOT)SBML_DOT__peg.1782).
- NADPH + H+ + 1,3-Bisphospho-D-glycerate => NADP + Phosphate + Glyceraldehyde3-phosphate in the cytosol_0. D-Glyceraldehyde-3-phosphate:NADP+ oxidoreductase(phosphorylating) (EC 1.2.1.13, 1.2.1.59), encoded by fig|138119__SBML_DOT)SBML_DOT__peg.1666.
- Glyceraldehyde3-phosphate <=> Glycerone-phosphate in the cytosol_0. D glyceraldehyde 3 phosphate aldose ketose isomerase (EC 5.3.1.1), encoded by (fig|138119__SBML_DOT)SBML_DOT__peg.1669) or (fig|138119__SBML_DOT)SBML_DOT__peg.5406).
- NAD + Ethanol <=> NADH + H+ + Acetaldehyde in the cytosol_0. Ethanol:NAD+ oxidoreductase (EC 1.1.1.1, 1.1.1.71), encoded by ((fig|138119__SBML_DOT)SBML_DOT__peg.3084) or (fig|138119__SBML_DOT)SBML_DOT__peg.703) or (fig|138119__SBML_DOT)SBML_DOT__peg.1228) or (fig|138119__SBML_DOT)SBML_DOT__peg.636)) or ((fig|138119__SBML_DOT)SBML_DOT__peg.636) or (fig|138119__SBML_DOT)SBML_DOT__peg.3084) or (fig|138119__SBML_DOT)SBML_DOT__peg.703) or (fig|138119__SBML_DOT)SBML_DOT__peg.1228)).
- H2O + NAD + Acetaldehyde => NADH + Acetate + 2 H+ in the cytosol_0. Acetaldehyde:NAD+ oxidoreductase (EC 1.2.1.3, 1.2.1.5), encoded by (fig|138119__SBML_DOT)SBML_DOT__peg.1229) or (fig|138119__SBML_DOT)SBML_DOT__peg.281).
- Pyruvate + TPP + H+ => CO2 + 2-Hydroxyethyl-ThPP in the cytosol_0. pyruvate thiamin diphosphate acetaldehydetransferase decarboxylating (EC 1.2.4.1, 2.2.1.6, 4.1.1.1), encoded by ((fig|138119__SBML_DOT)SBML_DOT__peg.1523) or (fig|138119__SBML_DOT)SBML_DOT__peg.2763) or (fig|138119__SBML_DOT)SBML_DOT__peg.18)) and ((fig|138119__SBML_DOT)SBML_DOT__peg.17) or (fig|138119__SBML_DOT)SBML_DOT__peg.2762) or (fig|138119__SBML_DOT)SBML_DOT__peg.1524)).
- Glucose-1-phosphate <=> D-glucose-6-phosphate in the cytosol_0. alpha-D-Glucose 1-phosphate 1,6-phosphomutase (EC 5.4.2.2, 5.4.2.5), encoded by fig|138119__SBML_DOT)SBML_DOT__peg.1853.